Planktothrix_agardhii_NIVA-CYA_56_3_net_KBase_model (jackmeersman/ComputationalBiologyResearch): Lysine degradation
Organism: Planktothrix agardhii
3 reactions and 3 genes.
The model file names no subsystems; reactions are grouped by the subsystem or pathway that their identifiers have in BiGG, VMH, KEGG or MetaCyc, so a group may be only a fragment of its pathway.

1. 6-Amino-2-oxohexanoate cyclation
   2-Oxo-6-aminocaproate → H2O + H+ + delta1-Piperideine-2-carboxylate  (cytosol_0)
   Genes: unknown gene

2. Butanoyl-CoA:(acceptor) 2,3-oxidoreductase, EC 1.3.1.44, 1.3.8.1
   NADH + H+ + Crotonyl-CoA → NAD + Butyryl-CoA  (cytosol_0)
   Genes: kb|g.215753.CDS.5040

3. N2 D 1 carboxylethyl L lysine NADP oxidoreductase L lysine forming, EC 1.5.1.16
   H2O + NADP + Lysopine ⇌ NADPH + Pyruvate + L-Lysine + H+  (cytosol_0)
   Genes: kb|g.215753.CDS.98 or kb|g.215753.CDS.266